# D-Amino acid metabolism - Cellulomonas sp. ATA003
KEGG pathway cela00470
Organism: Cellulomonas sp. ATA003 (Prokaryotes > Bacteria > Actinomycetota > Cellulomonas)
Genes are placed on KEGG's reference pathway by orthology. The organism may not use every step.
Only part of this genome's gene assignments is listed here.
Class: Metabolism > Metabolism of other amino acids

Reactions:
  D-Glutamine => D-Glutamate. D-Glutamine + H2O <=> D-Glutamate + Ammonia (R01579, EC 3.5.1.2). Catalysed by glutaminase: glsA (REH70_13825).
  L-Glutamate <=> D-Glutamate (R00260, EC 5.1.1.3). Catalysed by glutamate racemase: murI (REH70_05450).
